One subsystem of 267747.3 (emmamglass/PATHGENN), a genome-scale metabolic model of Cutibacterium acnes KPA171202: 4 reactions and 4 genes.
The model file names no subsystems; reactions are grouped by the subsystem or pathway that their identifiers have in BiGG, VMH, KEGG or MetaCyc, so a group may be only a fragment of its pathway.
The model names genes by KEGG entries, such as pac:PPA2282. These are probably homologs, not this organism's own genes.

reaction | equation | compartment | EC | gene rule | PMID
Ornithine Racemase | Ornithine <=> D-Ornithine | cytosol | 5.1.1.10, 5.1.1.12, 5.1.1.9 | pac:PPA2282 | -
D-Ornithine 4,5-aminomutase | D-Ornithine <=> 2,4-Diaminopentanoate | cytosol | 5.4.3.5 | pac:PPA2280 or pac:PPA2279 | -
D-Threo-2,4-Diaminopentanoate:Nadp+ Oxidoreductase(Deaminating) | 2,4-Diaminopentanoate + H2O + NADP <=> 2-Amino-4-oxopentanoate + NADPH + NH3 + H+ | cytosol | 1.4.1.12 | pac:PPA2276 | -
D-threo-2,4-diaminopentanoate:NAD+ oxidoreductase (deaminating) | H2O + NAD + 2,4-Diaminopentanoate <=> NADH + NH3 + H+ + 2-Amino-4-oxopentanoate | cytosol | 1.4.1.12 | pac:PPA2276 | -

Subsystem: D-Arginine and D-ornithine metabolism